Metabolic pathways - Pseudomonas knackmussii (part 3 of 10)
KEGG pathway pkc01100
Organism: Pseudomonas knackmussii (Prokaryotes > Bacteria > other Gammaproteobacteria > Pseudomonas)
The steps and any description are KEGG's general ones. This genome's genes are matched to them by orthology.

Ubiquinone biosynthesis, prokaryotes, chorismate (+ polyprenyl-PP) => ubiquinol (module M00117, complete in this genome)
Step 5: 2-Polyprenyl-6-hydroxyphenol <=> 2-Polyprenyl-6-methoxyphenol. 2-Polyprenyl-6-hydroxyphenol + S-Adenosyl-L-methionine <=> 2-Polyprenyl-6-methoxyphenol + S-Adenosyl-L-homocysteine (R08769, EC 2.1.1.222). Catalysed by 2-polyprenyl-6-hydroxyphenyl methylase / 3-demethylubiquinone-9 3-methyltransferase: ubiG (PKB_3910).
Step 6: 2-Polyprenyl-6-methoxyphenol <=> 2-Methoxy-6-all-trans-polyprenyl-1,4-benzoquinol. 2-Polyprenyl-6-methoxyphenol + Oxygen <=> 2-Methoxy-6-all-trans-polyprenyl-1,4-benzoquinol + H2O (R12658, EC 1.14.13.-). Catalysed by 2-octaprenyl-6-methoxyphenol hydroxylase: ubiH (PKB_0351).
Step 7: 2-Methoxy-6-all-trans-polyprenyl-1,4-benzoquinol <=> 5-Methoxy-2-methyl-3-(all-trans-polyprenyl)benzene-1,4-diol. S-Adenosyl-L-methionine + 2-Methoxy-6-all-trans-polyprenyl-1,4-benzoquinol <=> S-Adenosyl-L-homocysteine + 5-Methoxy-2-methyl-3-(all-trans-polyprenyl)benzene-1,4-diol (R09737, EC 2.1.1.201). Catalysed by demethylmenaquinone methyltransferase / 2-methoxy-6-polyprenyl-1,4-benzoquinol methylase: ubiE (PKB_0459).
Step 8: 5-Methoxy-2-methyl-3-(all-trans-polyprenyl)benzene-1,4-diol <=> 3-Demethylubiquinol. 5-Methoxy-2-methyl-3-(all-trans-polyprenyl)benzene-1,4-diol + Reduced acceptor + Oxygen <=> 3-Demethylubiquinol + Acceptor + H2O (R12067, EC 1.14.99.60). Catalysed by 3-demethoxyubiquinol 3-hydroxylase: coq7 (PKB_4775).
Step 9: 3-Demethylubiquinol <=> Ubiquinol. S-Adenosyl-L-methionine + 3-Demethylubiquinol <=> S-Adenosyl-L-homocysteine + Ubiquinol (R12657, EC 2.1.1.64). Catalysed by 2-polyprenyl-6-hydroxyphenyl methylase / 3-demethylubiquinone-9 3-methyltransferase: ubiG.

Methylcitrate cycle (module M00982, complete in this genome)
Step 1: Oxaloacetate + Propanoyl-CoA <=> 2-Methylcitrate. 2-Methylcitrate + CoA <=> Propanoyl-CoA + Oxaloacetate + H2O (R00931, EC 2.3.3.5). Catalysed by 2-methylcitrate synthase: prpC.
Step 2: 2-Methylcitrate <=> 2-Methyl-trans-aconitate. 2-Methylcitrate <=> 2-Methyl-trans-aconitate + H2O (R11263, EC 4.2.1.117). Catalysed by 2-methylcitrate dehydratase (2-methyl-trans-aconitate forming): acna3 (PKB_4871).
Step 3: 2-Methyl-trans-aconitate <=> (Z)-But-2-ene-1,2,3-tricarboxylate (R11264, EC 5.3.3.-). Catalysed by 2-methylaconitate isomerase: PKB_4872.
  Alternative to steps 2-3: 2-Methylcitrate <=> (Z)-But-2-ene-1,2,3-tricarboxylate. 2-Methylcitrate <=> (Z)-But-2-ene-1,2,3-tricarboxylate + H2O (R04424, EC 4.2.1.79). Catalysed by 2-methylcitrate dehydratase: prpD (PKB_4874).
Step 4: (Z)-But-2-ene-1,2,3-tricarboxylate <=> (2S,3R)-3-Hydroxybutane-1,2,3-tricarboxylate. (2S,3R)-3-Hydroxybutane-1,2,3-tricarboxylate <=> (Z)-But-2-ene-1,2,3-tricarboxylate + H2O (R04425, EC 4.2.1.99). Catalysed by aconitate hydratase 2 / 2-methylisocitrate dehydratase: acnB; aconitate hydratase A / 2-methylisocitrate dehydratase: acna1.
Step 5: (2S,3R)-3-Hydroxybutane-1,2,3-tricarboxylate <=> Succinate. (2S,3R)-3-Hydroxybutane-1,2,3-tricarboxylate <=> Pyruvate + Succinate (R00409, EC 4.1.3.30). Catalysed by isocitrate/methylisocitrate lyase: PKB_3392; methylisocitrate lyase: prpB (PKB_4869).
Step 6: Succinate <=> Fumarate. Reaction R02164 (sdhA, sdhb1, sdhb3, sdhC, sdhD), as in step 8 of module M00009.
Step 7: Fumarate <=> (S)-Malate. Reaction R01082 (PKB_0911, fumC-1), as in step 9 of module M00009.
Step 8: (S)-Malate <=> Oxaloacetate. Reaction R00361 (mqo2), as in step 10 of module M00009.

Deoxyribonucleotide biosynthesis, ADP/GDP/CDP/UDP => dATP/dGTP/dCTP/dUTP (module M00053, complete in this genome)
Step 1: ADP <=> dADP. dADP + Thioredoxin disulfide + H2O <=> Thioredoxin + ADP (R02017, EC 1.17.4.1). Catalysed by ribonucleoside-diphosphate reductase alpha chain: PKB_0213, nrdA (PKB_1755); ribonucleoside-diphosphate reductase beta chain: nrdB (PKB_1754).
Step 2: dADP <=> dATP. ATP + dADP <=> ADP + dATP (R01137, EC 2.7.4.6). Catalysed by nucleoside-diphosphate kinase: ndk (PKB_1045).
Step 3: New starting compound: GDP <=> dGDP. dGDP + Thioredoxin disulfide + H2O <=> GDP + Thioredoxin (R02019, EC 1.17.4.1). Catalysed by ribonucleoside-diphosphate reductase alpha chain: PKB_0213, nrdA; ribonucleoside-diphosphate reductase beta chain: nrdB.
Step 4: dGDP <=> dGTP. ATP + dGDP <=> ADP + dGTP (R01857, EC 2.7.4.6). Catalysed by nucleoside-diphosphate kinase: ndk.
Step 5: New starting compound: CDP <=> dCDP. dCDP + Thioredoxin disulfide + H2O <=> Thioredoxin + CDP (R02024, EC 1.17.4.1). Catalysed by ribonucleoside-diphosphate reductase alpha chain: PKB_0213, nrdA; ribonucleoside-diphosphate reductase beta chain: nrdB.
Step 6: dCDP <=> dCTP. ATP + dCDP <=> ADP + dCTP (R02326, EC 2.7.4.6). Catalysed by nucleoside-diphosphate kinase: ndk.
Step 7: New starting compound: UDP <=> dUDP. dUDP + Thioredoxin disulfide + H2O <=> Thioredoxin + UDP (R02018, EC 1.17.4.1). Catalysed by ribonucleoside-diphosphate reductase alpha chain: PKB_0213, nrdA; ribonucleoside-diphosphate reductase beta chain: nrdB.
Step 8: dUDP <=> dUTP. ATP + dUDP <=> ADP + dUTP (R02331, EC 2.7.4.6). Catalysed by nucleoside-diphosphate kinase: ndk.

Gluconeogenesis, oxaloacetate => fructose-6P (module M00003, complete in this genome)
Step 1: Oxaloacetate <=> Phosphoenolpyruvate. ATP + Oxaloacetate <=> ADP + Phosphoenolpyruvate + CO2 (R00341, EC 4.1.1.49). Catalysed by phosphoenolpyruvate carboxykinase (ATP): pckA (PKB_5534).
Step 2: Phosphoenolpyruvate <=> 2-Phospho-D-glycerate. 2-Phospho-D-glycerate <=> Phosphoenolpyruvate + H2O (R00658, EC 4.2.1.11). Catalysed by enolase 1/2/3: eno (PKB_1238).
Step 3: 2-Phospho-D-glycerate <=> 3-Phospho-D-glycerate (R01518, EC 5.4.2.12). Catalysed by 2,3-bisphosphoglycerate-independent phosphoglycerate mutase: gpmI (PKB_5422).
Step 4: 3-Phospho-D-glycerate <=> 3-Phospho-D-glyceroyl phosphate. ATP + 3-Phospho-D-glycerate <=> ADP + 3-Phospho-D-glyceroyl phosphate (R01512, EC 2.7.2.3). Catalysed by phosphoglycerate kinase: pgk (PKB_5358).
Step 5: 3-Phospho-D-glyceroyl phosphate <=> D-Glyceraldehyde 3-phosphate. D-Glyceraldehyde 3-phosphate + Orthophosphate + NAD+ <=> 3-Phospho-D-glyceroyl phosphate + NADH + H+ (R01061, EC 1.2.1.12). Catalysed by glyceraldehyde 3-phosphate dehydrogenase (phosphorylating): PKB_3772, gap (PKB_3932).
Step 6: D-Glyceraldehyde 3-phosphate <=> Glycerone phosphate (R01015, EC 5.3.1.1). Catalysed by triosephosphate isomerase (TIM): tpiA (PKB_4973).
Step 7: Glycerone phosphate + D-Glyceraldehyde 3-phosphate <=> D-Fructose 1,6-bisphosphate. D-Fructose 1,6-bisphosphate <=> Glycerone phosphate + D-Glyceraldehyde 3-phosphate (R01068, EC 4.1.2.13). Catalysed by fructose-bisphosphate aldolase, class II: fba (PKB_5356).
Step 8: D-Fructose 1,6-bisphosphate <=> D-Fructose 6-phosphate. D-Fructose 1,6-bisphosphate + H2O <=> D-Fructose 6-phosphate + Orthophosphate (R00762, EC 3.1.3.11). Catalysed by fructose-1,6-bisphosphatase I: fbp (PKB_5403).

Benzoate degradation, benzoate => catechol / methylbenzoate => methylcatechol (module M00551, complete in this genome)
Step 1: Benzoate <=> (1R,6S)-1,6-Dihydroxycyclohexa-2,4-diene-1-carboxylate. Benzoate + NADH + H+ + Oxygen <=> (1R,6S)-1,6-Dihydroxycyclohexa-2,4-diene-1-carboxylate + NAD+ (R05621, EC 1.14.12.10). Catalysed by benzoate/toluate 1,2-dioxygenase subunit alpha: xylX (PKB_2100); benzoate/toluate 1,2-dioxygenase subunit beta: xylY (PKB_2101); benzoate/toluate 1,2-dioxygenase reductase component: xylZ (PKB_2102).
Step 2: (1R,6S)-1,6-Dihydroxycyclohexa-2,4-diene-1-carboxylate <=> Catechol. (1R,6S)-1,6-Dihydroxycyclohexa-2,4-diene-1-carboxylate + NAD+ <=> Catechol + NADH + CO2 + H+ (R00813, EC 1.3.1.25). Catalysed by dihydroxycyclohexadiene carboxylate dehydrogenase: xylL (PKB_2103).
Step 3: New starting compound: Toluate <=> cis-1,2-Dihydroxy-4-methylcyclohexa-3,5-diene-1-carboxylate. Toluate + Oxygen + NADH + H+ <=> cis-1,2-Dihydroxy-4-methylcyclohexa-3,5-diene-1-carboxylate + NAD+ (R05290, EC 1.14.12.-). Catalysed by benzoate/toluate 1,2-dioxygenase subunit alpha: xylX; benzoate/toluate 1,2-dioxygenase subunit beta: xylY; benzoate/toluate 1,2-dioxygenase reductase component: xylZ.
Step 4: cis-1,2-Dihydroxy-4-methylcyclohexa-3,5-diene-1-carboxylate <=> 4-Methylcatechol. cis-1,2-Dihydroxy-4-methylcyclohexa-3,5-diene-1-carboxylate + NAD+ <=> 4-Methylcatechol + CO2 + NADH + H+ (R05292, EC 1.3.1.67). Catalysed by dihydroxycyclohexadiene carboxylate dehydrogenase: xylL.
Step 5: New starting compound: o-Toluate <=> 1,2-Dihydroxy-6-methylcyclohexa-3,5-dienecarboxylate. o-Toluate + Oxygen + NADH + H+ <=> 1,2-Dihydroxy-6-methylcyclohexa-3,5-dienecarboxylate + NAD+ (R05428, EC 1.14.12.-). Catalysed by benzoate/toluate 1,2-dioxygenase subunit alpha: xylX; benzoate/toluate 1,2-dioxygenase subunit beta: xylY; benzoate/toluate 1,2-dioxygenase reductase component: xylZ.
Step 6: 1,2-Dihydroxy-6-methylcyclohexa-3,5-dienecarboxylate <=> 2,3-Dihydroxytoluene. 1,2-Dihydroxy-6-methylcyclohexa-3,5-dienecarboxylate + NAD+ <=> 2,3-Dihydroxytoluene + NADH + CO2 + H+ (R05314, EC 1.3.1.68). Catalysed by dihydroxycyclohexadiene carboxylate dehydrogenase: xylL.
Step 7: New starting compound: m-Methylbenzoate <=> 1,6-Dihydroxy-5-methylcyclohexa-2,4-dienecarboxylate. m-Methylbenzoate + NADH + Oxygen + H+ <=> 1,6-Dihydroxy-5-methylcyclohexa-2,4-dienecarboxylate + NAD+ (R05665, EC 1.14.12.-). Catalysed by benzoate/toluate 1,2-dioxygenase subunit alpha: xylX; benzoate/toluate 1,2-dioxygenase subunit beta: xylY; benzoate/toluate 1,2-dioxygenase reductase component: xylZ.
Step 8: 1,6-Dihydroxy-5-methylcyclohexa-2,4-dienecarboxylate <=> 2,3-Dihydroxytoluene. 1,6-Dihydroxy-5-methylcyclohexa-2,4-dienecarboxylate + NAD+ <=> 2,3-Dihydroxytoluene + CO2 + NADH + H+ (R05309, EC 1.3.1.-). Catalysed by dihydroxycyclohexadiene carboxylate dehydrogenase: xylL.

Siroheme biosynthesis, glutamyl-tRNA => siroheme (module M00846, complete in this genome)
Step 1: L-Glutamyl-tRNA(Glu) <=> (S)-4-Amino-5-oxopentanoate. Reaction R04109 (hemA), as in step 2 of module M00121.
Step 2: (S)-4-Amino-5-oxopentanoate <=> 5-Aminolevulinate. Reaction R02272 (PKB_0143, hemL), as in step 3 of module M00121.
Step 3: 5-Aminolevulinate <=> Porphobilinogen. Reaction R00036 (hemB), as in step 4 of module M00121.
Step 4: Porphobilinogen <=> Hydroxymethylbilane. Reaction R00084 (hemC), as in step 5 of module M00121.
Step 5: Hydroxymethylbilane <=> Uroporphyrinogen III. Reaction R03165 (hemD), as in step 6 of module M00121.
Step 6: Uroporphyrinogen III <=> Precorrin 2. 2 S-Adenosyl-L-methionine + Uroporphyrinogen III <=> 2 S-Adenosyl-L-homocysteine + Precorrin 2 (R03194, EC 2.1.1.107). Catalysed by uroporphyrin-III C-methyltransferase / precorrin-2 dehydrogenase / sirohydrochlorin ferrochelatase: cysG (PKB_3370); uroporphyrin-III C-methyltransferase: cobA (PKB_1960); uroporphyrin-III C-methyltransferase: PKB_0307.
Step 7: Precorrin 2 <=> Sirohydrochlorin. Precorrin 2 + NAD+ <=> Sirohydrochlorin + NADH + H+ (R03947, EC 1.3.1.76). Catalysed by uroporphyrin-III C-methyltransferase / precorrin-2 dehydrogenase / sirohydrochlorin ferrochelatase: cysG.
Step 8: Sirohydrochlorin <=> Siroheme. Siroheme + 2 H+ <=> Fe2+ + Sirohydrochlorin (R02864, EC 4.99.1.4). Catalysed by uroporphyrin-III C-methyltransferase / precorrin-2 dehydrogenase / sirohydrochlorin ferrochelatase: cysG.

PreQ1 biosynthesis, GTP => 7-Aminomethyl-7-deazaguanine (module M00988, complete in this genome)
Step 1: GTP <=> Formamidopyrimidine nucleoside triphosphate. GTP + H2O <=> Formamidopyrimidine nucleoside triphosphate (R00428, EC 3.5.4.16). Catalysed by GTP cyclohydrolase IA: folE2 (PKB_1878), folE1 (PKB_4623); GTP cyclohydrolase IB: folE2 (PKB_0247).
Step 2: Formamidopyrimidine nucleoside triphosphate <=> 2,5-Diaminopyrimidine nucleoside triphosphate. Formamidopyrimidine nucleoside triphosphate + H2O <=> 2,5-Diaminopyrimidine nucleoside triphosphate + Formate (R05046, EC 3.5.4.16). Catalysed by GTP cyclohydrolase IA: folE2, folE1; GTP cyclohydrolase IB: folE2.
Step 3: 2,5-Diaminopyrimidine nucleoside triphosphate <=> 2,5-Diamino-6-(5'-triphosphoryl-3',4'-trihydroxy-2'-oxopentyl)-amino-4-oxopyrimidine (R05048, EC 3.5.4.16). Catalysed by GTP cyclohydrolase IA: folE2, folE1; GTP cyclohydrolase IB: folE2.
Step 4: 2,5-Diamino-6-(5'-triphosphoryl-3',4'-trihydroxy-2'-oxopentyl)-amino-4-oxopyrimidine <=> 7,8-Dihydroneopterin 3'-triphosphate. 7,8-Dihydroneopterin 3'-triphosphate + H2O <=> 2,5-Diamino-6-(5'-triphosphoryl-3',4'-trihydroxy-2'-oxopentyl)-amino-4-oxopyrimidine (R04639, EC 3.5.4.16). Catalysed by GTP cyclohydrolase IA: folE2, folE1; GTP cyclohydrolase IB: folE2.
Step 5: 7,8-Dihydroneopterin 3'-triphosphate <=> 6-Carboxy-5,6,7,8-tetrahydropterin. 7,8-Dihydroneopterin 3'-triphosphate + H2O <=> 6-Carboxy-5,6,7,8-tetrahydropterin + Acetaldehyde + Triphosphate (R09959, EC 4.1.2.50). Catalysed by 6-pyruvoyltetrahydropterin/6-carboxytetrahydropterin synthase: PKB_3417.
Step 6: 6-Carboxy-5,6,7,8-tetrahydropterin <=> 7-Carboxy-7-carbaguanine. 6-Carboxy-5,6,7,8-tetrahydropterin <=> 7-Carboxy-7-carbaguanine + Ammonia (R10002, EC 4.3.99.3). Catalysed by 7-carboxy-7-deazaguanine synthase: PKB_1395.
Step 7: 7-Carboxy-7-carbaguanine <=> 7-Cyano-7-carbaguanine. 2 ATP + Ammonia + 7-Carboxy-7-carbaguanine <=> 2 AMP + 2 Diphosphate + 7-Cyano-7-carbaguanine (R09978, EC 6.3.4.20). Catalysed by 7-cyano-7-deazaguanine synthase: queC (PKB_1396), PKB_4409.
Step 8: 7-Cyano-7-carbaguanine <=> 7-Aminomethyl-7-carbaguanine. 7-Aminomethyl-7-carbaguanine + 2 NADP+ <=> 7-Cyano-7-carbaguanine + 2 NADPH + 2 H+ (R07605, EC 1.7.1.13). Catalysed by 7-cyano-7-deazaguanine reductase: queF (PKB_3440).

Shikimate pathway, phosphoenolpyruvate + erythrose-4P => chorismate (module M00022, complete in this genome)
Step 1: Phosphoenolpyruvate + D-Erythrose 4-phosphate <=> 2-Dehydro-3-deoxy-D-arabino-heptonate 7-phosphate. Phosphoenolpyruvate + D-Erythrose 4-phosphate + H2O <=> 2-Dehydro-3-deoxy-D-arabino-heptonate 7-phosphate + Orthophosphate (R01826, EC 2.5.1.54). Catalysed by 3-deoxy-7-phosphoheptulonate synthase: arof1 (PKB_0664), arof3 (PKB_1929), DHS1 (PKB_3655).
Step 2: 2-Dehydro-3-deoxy-D-arabino-heptonate 7-phosphate <=> 3-Dehydroquinate. 2-Dehydro-3-deoxy-D-arabino-heptonate 7-phosphate <=> 3-Dehydroquinate + Orthophosphate (R03083, EC 4.2.3.4). Catalysed by 3-dehydroquinate synthase: aroB (PKB_5345).
Step 3: 3-Dehydroquinate <=> 3-Dehydroshikimate. 3-Dehydroquinate <=> 3-Dehydroshikimate + H2O (R03084, EC 4.2.1.10). Catalysed by 3-dehydroquinate dehydratase II: aroQ2 (PKB_2853), aroQ1 (PKB_5165).
Step 4: 3-Dehydroshikimate <=> Shikimate. Shikimate + NADP+ <=> 3-Dehydroshikimate + NADPH + H+ (R02413, EC 1.1.1.25). Catalysed by shikimate dehydrogenase: aroe1 (PKB_0025).
Step 5: Shikimate <=> Shikimate 3-phosphate. ATP + Shikimate <=> ADP + Shikimate 3-phosphate (R02412, EC 2.7.1.71). Catalysed by shikimate kinase: aroK (PKB_5346).
Step 6: Shikimate 3-phosphate <=> 5-O-(1-Carboxyvinyl)-3-phosphoshikimate. Phosphoenolpyruvate + Shikimate 3-phosphate <=> Orthophosphate + 5-O-(1-Carboxyvinyl)-3-phosphoshikimate (R03460, EC 2.5.1.19). Catalysed by cyclohexadieny/prephenate dehydrogenase / 3-phosphoshikimate 1-carboxyvinyltransferase: aroA (PKB_3903).
Step 7: 5-O-(1-Carboxyvinyl)-3-phosphoshikimate <=> Chorismate. 5-O-(1-Carboxyvinyl)-3-phosphoshikimate <=> Chorismate + Orthophosphate (R01714, EC 4.2.3.5). Catalysed by chorismate synthase: aroC (PKB_1886).

Pyridoxal phosphate biosynthesis, erythrose-4P => pyridoxal-P (module M00124, complete in this genome)
Step 1: D-Erythrose 4-phosphate <=> 4-Phospho-D-erythronate. D-Erythrose 4-phosphate + NAD+ + H2O <=> 4-Phospho-D-erythronate + NADH + H+ (R01825, EC 1.2.1.72). Catalysed by D-erythrose 4-phosphate dehydrogenase: epd (PKB_5359).
Step 2: 4-Phospho-D-erythronate <=> 2-Oxo-3-hydroxy-4-phosphobutanoate. 4-Phospho-D-erythronate + NAD+ <=> 2-Oxo-3-hydroxy-4-phosphobutanoate + NADH + H+ (R04210, EC 1.1.1.290). Catalysed by erythronate-4-phosphate dehydrogenase: pdxB (PKB_2985).
Step 3: 2-Oxo-3-hydroxy-4-phosphobutanoate <=> O-Phospho-4-hydroxy-L-threonine. O-Phospho-4-hydroxy-L-threonine + 2-Oxoglutarate <=> 2-Oxo-3-hydroxy-4-phosphobutanoate + L-Glutamate (R05085, EC 2.6.1.52). Catalysed by phosphoserine aminotransferase: serC (PKB_3906).
Step 4: O-Phospho-4-hydroxy-L-threonine <=> 2-Amino-3-oxo-4-phosphonooxybutyrate. O-Phospho-4-hydroxy-L-threonine + NAD+ <=> 2-Amino-3-oxo-4-phosphonooxybutyrate + NADH + H+ (R05681, EC 1.1.1.262). Catalysed by 4-hydroxythreonine-4-phosphate dehydrogenase: pdxA (PKB_0545).
Step 5: 2-Amino-3-oxo-4-phosphonooxybutyrate <=> 3-Amino-2-oxopropyl phosphate. 2-Amino-3-oxo-4-phosphonooxybutyrate <=> 3-Amino-2-oxopropyl phosphate + CO2 (R07406, EC 1.1.1.262). Catalysed by 4-hydroxythreonine-4-phosphate dehydrogenase: pdxA.
Step 6: 3-Amino-2-oxopropyl phosphate <=> Pyridoxine phosphate. 3-Amino-2-oxopropyl phosphate + 1-Deoxy-D-xylulose 5-phosphate <=> Pyridoxine phosphate + Orthophosphate + 2 H2O (R05838, EC 2.6.99.2). Catalysed by pyridoxine 5-phosphate synthase: pdxJ (PKB_1424).
Step 7: Pyridoxine phosphate <=> Pyridoxal phosphate. Pyridoxine phosphate + Oxygen <=> Hydrogen peroxide + Pyridoxal phosphate (R00278, EC 1.4.3.5). Catalysed by pyridoxamine 5'-phosphate oxidase: pdxH (PKB_1480).

Betaine degradation, bacteria, betaine => pyruvate (module M00975, complete in this genome)
Step 1: Betaine <=> N,N-Dimethylglycine. Betaine + NADH + H+ + Oxygen <=> N,N-Dimethylglycine + NAD+ + Formaldehyde + H2O (R13016, EC 1.14.13.251). Catalysed by glycine betaine monooxygenase A: gbcA (PKB_5737); glycine betaine monooxygenase B: PKB_5738.
Step 2: N,N-Dimethylglycine <=> Sarcosine. N,N-Dimethylglycine + 2 Oxidized ferredoxin + H2O <=> Sarcosine + Formaldehyde + 2 Reduced ferredoxin + 2 H+ (R13028, EC 1.5.7.3). Catalysed by N,N-dimethylglycine/sarcosine dehydrogenase: stcD (PKB_5734); N,N-dimethylglycine/sarcosine dehydrogenase ferredoxin subunit: PKB_5733; N,N-dimethylglycine/sarcosine catabolism electron transfer flavoprotein subunit alpha: etfA-1 (PKB_5731); N,N-dimethylglycine/sarcosine catabolism electron transfer flavoprotein subunit beta: PKB_5730.
Step 3: Sarcosine <=> Glycine. Sarcosine + H2O + Oxygen <=> Glycine + Formaldehyde + Hydrogen peroxide (R00610, EC 1.5.3.1). Catalysed by sarcosine oxidase, subunit alpha: soxA (PKB_0185); sarcosine oxidase, subunit beta: soxB (PKB_0187); sarcosine oxidase, subunit delta: PKB_0186; sarcosine oxidase, subunit gamma: soxG (PKB_0184). Alternatively: Sarcosine + Tetrahydrofolate + Oxygen <=> Glycine + 5,10-Methylenetetrahydrofolate + Hydrogen peroxide (R12967, EC 1.5.3.24). Catalysed by sarcosine oxidase, subunit alpha: soxA; sarcosine oxidase, subunit beta: soxB; sarcosine oxidase, subunit delta: PKB_0186; sarcosine oxidase, subunit gamma: soxG. Alternatively: Sarcosine + 2 Oxidized ferredoxin + H2O <=> Glycine + Formaldehyde + 2 Reduced ferredoxin + 2 H+ (R13029, EC 1.5.7.3). Catalysed by N,N-dimethylglycine/sarcosine dehydrogenase: stcD; N,N-dimethylglycine/sarcosine dehydrogenase ferredoxin subunit: PKB_5733; N,N-dimethylglycine/sarcosine catabolism electron transfer flavoprotein subunit alpha: etfA-1; N,N-dimethylglycine/sarcosine catabolism electron transfer flavoprotein subunit beta: PKB_5730.
Step 4: Glycine <=> L-Serine. 5,10-Methylenetetrahydrofolate + Glycine + H2O <=> Tetrahydrofolate + L-Serine (R00945, EC 2.1.2.1). Catalysed by glycine hydroxymethyltransferase: glyA1 (PKB_0188), glyA1 (PKB_2331), glyA2 (PKB_4823).
Step 5: L-Serine <=> Pyruvate. L-Serine <=> Pyruvate + Ammonia (R00220, EC 4.3.1.17, 4.3.1.19). Catalysed by L-serine dehydratase: sdaa1 (PKB_0106), sdaa3 (PKB_0199), sdaa5 (PKB_2330), sdaa7 (PKB_3496); threonine dehydratase: ilva1 (PKB_2651), PKB_3982, ilva3 (PKB_5561); L-serine/L-threonine ammonia-lyase: Sdsl (PKB_3289).

UDP-MurNAc biosynthesis, Fru-6P => UDP-MurNAc (module M00995, complete in this genome)
Step 1: D-Fructose 6-phosphate <=> D-Glucosamine 6-phosphate. L-Glutamine + D-Fructose 6-phosphate <=> L-Glutamate + D-Glucosamine 6-phosphate (R00768, EC 2.6.1.16). Catalysed by glutamine---fructose-6-phosphate transaminase (isomerizing): glmS (PKB_0225).
Step 2: D-Glucosamine 6-phosphate <=> alpha-D-Glucosamine 1-phosphate. alpha-D-Glucosamine 1-phosphate <=> D-Glucosamine 6-phosphate (R02060, EC 5.4.2.10). Catalysed by phosphoglucosamine mutase: glmM (PKB_4974).
Step 3: alpha-D-Glucosamine 1-phosphate <=> N-Acetyl-alpha-D-glucosamine 1-phosphate. Acetyl-CoA + alpha-D-Glucosamine 1-phosphate <=> CoA + N-Acetyl-alpha-D-glucosamine 1-phosphate (R05332, EC 2.3.1.157). Catalysed by bifunctional UDP-N-acetylglucosamine pyrophosphorylase / glucosamine-1-phosphate N-acetyltransferase: glmu1 (PKB_2231), glmu3 (PKB_5807).
Step 4: N-Acetyl-alpha-D-glucosamine 1-phosphate <=> UDP-N-acetyl-alpha-D-glucosamine. UTP + N-Acetyl-alpha-D-glucosamine 1-phosphate <=> Diphosphate + UDP-N-acetyl-alpha-D-glucosamine (R00416, EC 2.7.7.23). Catalysed by bifunctional UDP-N-acetylglucosamine pyrophosphorylase / glucosamine-1-phosphate N-acetyltransferase: glmu1, glmu3.
Step 5: UDP-N-acetyl-alpha-D-glucosamine <=> UDP-N-acetyl-3-(1-carboxyvinyl)-D-glucosamine. Phosphoenolpyruvate + UDP-N-acetyl-alpha-D-glucosamine <=> UDP-N-acetyl-3-(1-carboxyvinyl)-D-glucosamine + Orthophosphate (R00660, EC 2.5.1.7). Catalysed by UDP-N-acetylglucosamine 1-carboxyvinyltransferase: murA (PKB_4560).
Step 6: UDP-N-acetyl-3-(1-carboxyvinyl)-D-glucosamine <=> UDP-N-acetylmuramate. UDP-N-acetylmuramate + NAD+ <=> UDP-N-acetyl-3-(1-carboxyvinyl)-D-glucosamine + NADH + H+ (R03191, EC 1.3.1.98). Catalysed by UDP-N-acetylmuramate dehydrogenase: murB (PKB_3748). Alternatively: UDP-N-acetylmuramate + NADP+ <=> UDP-N-acetyl-3-(1-carboxyvinyl)-D-glucosamine + NADPH + H+ (R03192, EC 1.3.1.98). Catalysed by UDP-N-acetylmuramate dehydrogenase: murB.

Tryptophan biosynthesis, chorismate => tryptophan (module M00023, complete in this genome)
Step 1: Chorismate <=> Anthranilate. Chorismate + Ammonia <=> Anthranilate + Pyruvate + H2O (R00985, EC 4.1.3.27). Catalysed by anthranilate synthase component I: trpE (PKB_0561); anthranilate synthase component II: trpG (PKB_0588). Alternatively: Chorismate + L-Glutamine <=> Anthranilate + Pyruvate + L-Glutamate (R00986, EC 4.1.3.27). Catalysed by anthranilate synthase component I: trpE; anthranilate synthase component II: trpG.
Step 2: Anthranilate <=> N-(5-Phospho-D-ribosyl)anthranilate. N-(5-Phospho-D-ribosyl)anthranilate + Diphosphate <=> Anthranilate + 5-Phospho-alpha-D-ribose 1-diphosphate (R01073, EC 2.4.2.18). Catalysed by anthranilate phosphoribosyltransferase: trpD (PKB_0589).
Step 3: N-(5-Phospho-D-ribosyl)anthranilate <=> 1-(2-Carboxyphenylamino)-1-deoxy-D-ribulose 5-phosphate (R03509, EC 5.3.1.24). Catalysed by phosphoribosylanthranilate isomerase: trpF (PKB_3866).
Step 4: 1-(2-Carboxyphenylamino)-1-deoxy-D-ribulose 5-phosphate <=> Indoleglycerol phosphate. 1-(2-Carboxyphenylamino)-1-deoxy-D-ribulose 5-phosphate <=> Indoleglycerol phosphate + CO2 + H2O (R03508, EC 4.1.1.48). Catalysed by indole-3-glycerol phosphate synthase: trpC (PKB_0590).
Step 5: Indoleglycerol phosphate <=> L-Tryptophan. L-Serine + Indoleglycerol phosphate <=> L-Tryptophan + D-Glyceraldehyde 3-phosphate + H2O (R02722, EC 4.2.1.20). Catalysed by tryptophan synthase alpha chain: trpA (PKB_0034); tryptophan synthase beta chain: trpB (PKB_0035).

Threonine biosynthesis, aspartate => homoserine => threonine (module M00018, complete in this genome)
Step 1: L-Aspartate <=> 4-Phospho-L-aspartate. Reaction R00480 (lysC), as in step 1 of module M00016.
Step 2: 4-Phospho-L-aspartate <=> L-Aspartate 4-semialdehyde. Reaction R02291 (asd), as in step 2 of module M00016.
Step 3: L-Aspartate 4-semialdehyde <=> L-Homoserine. L-Homoserine + NAD+ <=> L-Aspartate 4-semialdehyde + NADH + H+ (R01773, EC 1.1.1.3). Catalysed by homoserine dehydrogenase: hom (PKB_1096), PKB_2260. Alternatively: L-Homoserine + NADP+ <=> L-Aspartate 4-semialdehyde + NADPH + H+ (R01775, EC 1.1.1.3). Catalysed by homoserine dehydrogenase: hom, PKB_2260.
Step 4: L-Homoserine <=> O-Phospho-L-homoserine. ATP + L-Homoserine <=> ADP + O-Phospho-L-homoserine (R01771, EC 2.7.1.39). Catalysed by phosphoserine / homoserine phosphotransferase: thrH (PKB_1939); homoserine kinase type II: thrB (PKB_0215).
Step 5: O-Phospho-L-homoserine <=> L-Threonine. O-Phospho-L-homoserine + H2O <=> L-Threonine + Orthophosphate (R01466, EC 4.2.3.1). Catalysed by threonine synthase: thrc1 (PKB_1097), thrc3 (PKB_2258).

Und-P-alpha-L-Ara4N biosynthesis, UDP-Glc => UDP-L-Ara4FN => Und-P-alpha-L-Ara4N (module M00761, complete in this genome)
Step 1: UDP-glucose <=> UDP-glucuronate. UDP-glucose + H2O + 2 NAD+ <=> UDP-glucuronate + 2 NADH + 2 H+ (R00286, EC 1.1.1.22). Catalysed by UDPglucose 6-dehydrogenase: udg (PKB_4726).
Step 2: UDP-glucuronate <=> UDP-L-Ara4O. UDP-glucuronate + NAD+ <=> UDP-L-Ara4O + CO2 + NADH + H+ (R07658, EC 1.1.1.305). Catalysed by UDP-4-amino-4-deoxy-L-arabinose formyltransferase / UDP-glucuronic acid dehydrogenase (UDP-4-keto-hexauronic acid decarboxylating): arnA (PKB_4721).
Step 3: UDP-L-Ara4O <=> UDP-L-Ara4N. UDP-L-Ara4O + L-Glutamate <=> UDP-L-Ara4N + 2-Oxoglutarate (R07659, EC 2.6.1.87). Catalysed by UDP-4-amino-4-deoxy-L-arabinose-oxoglutarate aminotransferase: arnb3 (PKB_4719).
Step 4: UDP-L-Ara4N <=> UDP-L-Ara4FN. 10-Formyltetrahydrofolate + UDP-L-Ara4N <=> Tetrahydrofolate + UDP-L-Ara4FN (R07660, EC 2.1.2.13). Catalysed by UDP-4-amino-4-deoxy-L-arabinose formyltransferase / UDP-glucuronic acid dehydrogenase (UDP-4-keto-hexauronic acid decarboxylating): arnA.
Step 5: UDP-L-Ara4FN <=> Undecaprenyl phosphate alpha-L-Ara4FN. UDP-L-Ara4FN + di-trans,poly-cis-Undecaprenyl phosphate <=> Undecaprenyl phosphate alpha-L-Ara4FN + UDP (R07661, EC 2.4.2.53). Catalysed by undecaprenyl-phosphate 4-deoxy-4-formamido-L-arabinose transferase: arnC (PKB_4720).
Step 6: Undecaprenyl phosphate alpha-L-Ara4FN <=> Undecaprenyl phosphate alpha-L-Ara4N. Undecaprenyl phosphate alpha-L-Ara4FN + H2O <=> Undecaprenyl phosphate alpha-L-Ara4N + Formate (R07662, EC 3.5.1.-). Catalysed by undecaprenyl phosphate-alpha-L-ara4FN deformylase: arnD (PKB_4722).

Pyrimidine deoxyribonucleotide biosynthesis, UDP => dTTP (module M00938, complete in this genome)
Step 1: UDP <=> dUDP. Reaction R02018 (PKB_0213, nrdA, nrdB), as in step 7 of module M00053.
Step 2: dUDP <=> dUTP. Reaction R02331 (ndk), as in step 8 of module M00053.
Step 3: dUTP <=> dUMP. dUTP + H2O <=> dUMP + Diphosphate (R02100, EC 3.6.1.23). Catalysed by dUTP diphosphatase: dut (PKB_5657).
Step 4: dUMP <=> dTMP. dUMP + 5,10-Methylenetetrahydrofolate <=> Dihydrofolate + dTMP (R02101, EC 2.1.1.45). Catalysed by thymidylate synthase: thyA (PKB_0365).
Step 5: dTMP <=> dTDP. ATP + dTMP <=> ADP + dTDP (R02094, EC 2.7.4.9). Catalysed by dTMP kinase: tmk (PKB_3731).
Step 6: dTDP <=> dTTP. ATP + dTDP <=> ADP + dTTP (R02093, EC 2.7.4.6). Catalysed by nucleoside-diphosphate kinase: ndk.

Adenine ribonucleotide degradation, AMP => Urate (module M00958, complete in this genome)
Step 1: AMP <=> IMP. Reaction R00181. No gene is listed for this step.
Step 2: IMP <=> Inosine. IMP + H2O <=> Inosine + Orthophosphate (R01126, EC 3.1.3.5, 3.1.3.-). Catalysed by 5'-nucleotidase: NT5C1A (PKB_1933); 5'/3'-nucleotidase: surE (PKB_1247), PKB_4333; GMP/IMP 5'-nucleotidase: PKB_0374.
Step 3: From the substrate of step 1: AMP <=> Adenosine. AMP + H2O <=> Adenosine + Orthophosphate (R00183, EC 3.1.3.5). Catalysed by 5'-nucleotidase: NT5C1A; 5'/3'-nucleotidase: surE, PKB_4333.
Step 4: Adenosine <=> Inosine. Adenosine + H2O <=> Inosine + Ammonia (R01560, EC 3.5.4.4). Catalysed by purine-nucleoside/S-methyl-5'-thioadenosine phosphorylase / adenosine deaminase: PKB_4782.
Step 5: Inosine <=> Hypoxanthine. Inosine + Orthophosphate <=> Hypoxanthine + alpha-D-Ribose 1-phosphate (R01863, EC 2.4.2.1). Catalysed by purine-nucleoside/S-methyl-5'-thioadenosine phosphorylase / adenosine deaminase: PKB_4782; purine/pyrimidine-nucleoside phosphorylase: PKB_2114.
Step 6: Hypoxanthine <=> Xanthine. Hypoxanthine + NAD+ + H2O <=> Xanthine + NADH + H+ (R01768, EC 1.17.1.4). Catalysed by xanthine dehydrogenase small subunit: PKB_2027, PKB_5765; xanthine dehydrogenase large subunit: xdh1 (PKB_2026), xdh3 (PKB_5764).
Step 7: Xanthine <=> Urate. Xanthine + NAD+ + H2O <=> Urate + NADH + H+ (R02103, EC 1.17.1.4). Catalysed by xanthine dehydrogenase small subunit: PKB_2027, PKB_5765; xanthine dehydrogenase large subunit: xdh1, xdh3.

Guanine ribonucleotide biosynthesis, IMP => GDP,GTP (module M00050, complete in this genome)
Step 1: IMP <=> Xanthosine 5'-phosphate. IMP + NAD+ + H2O <=> Xanthosine 5'-phosphate + NADH + H+ (R01130, EC 1.1.1.205). Catalysed by IMP dehydrogenase: guaB (PKB_1068).
Step 2: Xanthosine 5'-phosphate <=> GMP. ATP + Xanthosine 5'-phosphate + Ammonia <=> AMP + Diphosphate + GMP (R01230, EC 6.3.5.2). Catalysed by GMP synthase (glutamine-hydrolysing): guaA (PKB_1069). Alternatively: ATP + Xanthosine 5'-phosphate + L-Glutamine + H2O <=> AMP + Diphosphate + GMP + L-Glutamate (R01231, EC 6.3.5.2). Catalysed by GMP synthase (glutamine-hydrolysing): guaA.
Step 3: GMP <=> GDP. ATP + GMP <=> ADP + GDP (R00332, EC 2.7.4.8). Catalysed by guanylate kinase: gmk (PKB_5667).
Step 4: GDP <=> GTP. ATP + GDP <=> ADP + GTP (R00330, EC 2.7.4.6). Catalysed by nucleoside-diphosphate kinase: ndk.

Pyrimidine ribonucleotide biosynthesis, UMP => UDP/UTP,CDP/CTP (module M00052, complete in this genome)
Step 1: UMP <=> UDP. ATP + UMP <=> ADP + UDP (R00158, EC 2.7.4.22). Catalysed by uridylate kinase: pyrH (PKB_1220).
Step 2: UDP <=> UTP. ATP + UDP <=> ADP + UTP (R00156, EC 2.7.4.6). Catalysed by nucleoside-diphosphate kinase: ndk.
Step 3: UTP <=> CTP. ATP + UTP + Ammonia <=> ADP + Orthophosphate + CTP (R00571, EC 6.3.4.2). Catalysed by CTP synthase: pyrG (PKB_1236). Alternatively: ATP + UTP + L-Glutamine + H2O <=> ADP + Orthophosphate + CTP + L-Glutamate (R00573, EC 6.3.4.2). Catalysed by CTP synthase: pyrG.
Step 4: CTP <=> CDP. ATP + CDP <=> ADP + CTP (R00570, EC 2.7.4.6). Catalysed by nucleoside-diphosphate kinase: ndk.

ADP-LDmanHep biosynthesis, sedoheptulose-7P => ADP-LDmanHep (module M00064, complete in this genome)
Step 1: Sedoheptulose 7-phosphate <=> D-glycero-beta-D-manno-Heptose 7-phosphate (R05645, EC 5.3.1.28). Catalysed by D-sedoheptulose 7-phosphate isomerase: gmhA (PKB_4533).
Step 2: D-glycero-beta-D-manno-Heptose 7-phosphate <=> D-glycero-beta-D-manno-Heptose 1,7-bisphosphate. ATP + D-glycero-beta-D-manno-Heptose 7-phosphate <=> ADP + D-glycero-beta-D-manno-Heptose 1,7-bisphosphate (R05646, EC 2.7.1.167). Catalysed by D-beta-D-heptose 7-phosphate kinase / D-beta-D-heptose 1-phosphate adenosyltransferase: hldE (PKB_5302).
